One subsystem of Solanum_lycopersicum_SEED_model (dengxiao01/model_contorl), a genome-scale metabolic model of Solanum lycopersicum: 3 reactions and 2 genes.
The model file names no subsystems; reactions are grouped by the subsystem or pathway that their identifiers have in BiGG, VMH, KEGG or MetaCyc, so a group may be only a fragment of its pathway.

reaction | equation | compartment | EC | gene rule | PMID
dihydrogeranylgeranyl-diphosphate:NADP+ oxidoreductase | NADPH + H+ + Geranylgeranyl diphosphate → NADP + Dihydrogeranylgeranyl diphosphate | stroma_0 | 1.3.1.- | Solyc01g088310.2.1 or Solyc03g115980.1.1 | -
tetrahydrogeranylgeranyl-diphosphate:NADP+ oxidoreductase | NADPH + H+ + Dihydrogeranylgeranyl diphosphate → NADP + Tetrahydrogeranylgeranyl diphosphate | stroma_0 | 1.3.1.- | Solyc01g088310.2.1 or Solyc03g115980.1.1 | -
phytyl-diphosphate:NADP+ oxidoreductase | NADPH + H+ + Tetrahydrogeranylgeranyl diphosphate → NADP + Phytyl diphosphate | stroma_0 | 1.3.1.- | Solyc01g088310.2.1 or Solyc03g115980.1.1 | -

Subsystem: phytyl diphosphate biosynthesis